Path2Models BMID000000140801: Novobiocin biosynthesis
Organism: Nitratiruptor sp. (strain SB155-2)
2 reactions and 5 genes.
The model assigns no subsystems; reactions are grouped by the KEGG pathway of their KEGG reaction, so a group may be only a fragment of its pathway. Arrows are two-way because the pipeline did not curate directions.

- 2-oxoglutarate + L-tyrosine zwitterion ⇌ 3-(4-hydroxyphenyl)pyruvate + L-glutamate in the intracellular. L-tyrosine:2-oxoglutarate aminotransferase (EC 2.6.1.1, 2.6.1.5, 2.6.1.57, 2.6.1.9), encoded by NIS_0815 or NIS_0390 or MetaCyc_GHA5_852_MONOMER.
- prephenate + NAD(+) ⇌ NADH(2-) + CO(2) + 3-(4-hydroxyphenyl)pyruvate in the intracellular. Prephenate:NAD+ oxidoreductase(decarboxylating) (EC 1.3.1.12, 1.3.1.43, 1.3.1.52), encoded by NIS_0406 or MetaCyc_GHA5_431_MONOMER.